Organism: Homo sapiens
Category: Metabolic

## Summary
A triglyceride (TG, triacylglycerol, TAG, or triacylglyceride) is an ester derived from glycerol and three fatty acids. Triglycerides are the main constituents of body fat in humans and other animals, as well as vegetable fat. They are also present in the blood to enable the bidirectional transference of adipose fat and blood glucose from the liver, and are a major component of human skin oils. (Wikipedia) De novo biosynthesis of triglycerides is also known as the phosphatidic acid pathway, and it is mainly associated with the liver and adipose tissue. All membrane-localized enzymes are coloured dark green in the image. First, dihydroxyacetone phosphate (or glycerone phosphate) from glycolysis is used by the cytosolic enzyme glycerol-3-phosphate dehydrogenase [NAD(+)] to synthesize sn-glycerol 3-phosphate. Second, the mitochondrial outer membrane enzyme glycerol-3-phosphate acyltransferase esterifies an acyl-group to the sn-1 position of sn-glycerol 3-phosphate to form 1-acyl-sn-glycerol 3-phosphate (lysophosphatidic acid or LPA). The next three steps are localized to the endoplasmic reticulum membrane. The enzyme 1-acyl-sn-glycerol-3-phosphate acyltransferase converts LPA into phosphatidic acid (1,2-diacyl-sn-glycerol 3-phosphate) by esterifying an acyl-group to the sn-2 position of the glycerol backbone. Next, magnesium-dependent phosphatidate phosphatase catalyzes the conversion of phosphatidic acid into diacylglycerol. Last, the enzyme diacylglycerol O-acyltransferase synthesizes triacylglycerol from diacylglycerol and a fatty acyl-CoA.

## Steps
1. NADH + Dihydroxyacetone phosphate + Hydrogen Ion => NAD + Glycerol 3-phosphate; catalyst: Glycerol-3-phosphate dehydrogenase [NAD(+)], cytoplasmic (GPD1)
2. Octanoyl-CoA + Glycerol 3-phosphate => Coenzyme A + LPA(8:0/0:0); catalyst: Glycerol-3-phosphate acyltransferase 1, mitochondrial (GPAM)
3. LPA(8:0/0:0) + Isotetracosanoyl-CoA => Coenzyme A + PA(8:0/i-24:0); catalyst: 1-acyl-sn-glycerol-3-phosphate acyltransferase alpha (AGPAT1)
4. Water + PA(8:0/i-24:0) => DG(8:0/i-24:0/0:0) + Phosphate; catalyst: Phosphatidate phosphatase LPIN1 (LPIN1)
5. Docosanoyl-CoA + DG(8:0/i-24:0/0:0) => Coenzyme A + TG(8:0/i-24:0/22:0); catalyst: Diacylglycerol O-acyltransferase 1 (DGAT1)

## Linked pathways
Glycolysis via Dihydroxyacetone phosphate

## Proteins
Glycerol-3-phosphate acyltransferase 1, mitochondrial (GPAM, Q9HCL2); Glycerol-3-phosphate dehydrogenase [NAD(+)], cytoplasmic (GPD1, P21695); 1-acyl-sn-glycerol-3-phosphate acyltransferase alpha (AGPAT1, Q99943); Diacylglycerol O-acyltransferase 1 (DGAT1, O75907); Phosphatidate phosphatase LPIN1 (LPIN1, Q14693)

## Metabolites
Coenzyme A; DG(8:0/i-24:0/0:0); Dihydroxyacetone phosphate; Docosanoyl-CoA; Glycerol 3-phosphate; Hydrogen Ion; Isotetracosanoyl-CoA; LPA(8:0/0:0); NAD; NADH; Octanoyl-CoA; PA(8:0/i-24:0); Phosphate; TG(8:0/i-24:0/22:0); Water

## References
PMID 18238778, PMID 21873652, PMID 16214399, PMID 8944226, PMID 24549054, PMID 7772607, PMID 14702039, PMID 17974005

Pathway: De Novo Triacylglycerol Biosynthesis TG(8:0/i-24:0/22:0) (SMP0037847, PW038750)